AGORA2 Lachnoanaerobaculum saburreum DNF00896: Pyrimidine synthesis
Organism: Lachnoanaerobaculum saburreum DNF00896
11 reactions and 15 genes.
Reactions are grouped by the subsystem they have in other AGORA2 strains.

- 2 ATP + L-glutamine + Water + Bicarbonate => 2 ADP + Carbamoyl phosphate + L-glutamate + 2 proton + hydrogenphosphate in the cytoplasm. Carbamoyl-Phosphate Synthase (Glutamine-Hydrolysing) (EC 6.3.5.5), encoded by (HMPREF1866_RS06375 or HMPREF1866_RS03860) and HMPREF1866_RS06370.
- L-aspartate + Carbamoyl phosphate => N-Carbamoyl-L-aspartate + proton + hydrogenphosphate in the cytoplasm. aspartate carbamoyltransferase (EC 2.1.3.2), encoded by HMPREF1866_RS12635 or HMPREF1866_RS12630.
- (S)-dihydroorotate + Water <=> N-Carbamoyl-L-aspartate + proton in the cytoplasm. Dihydroorotase (EC 3.5.2.3), encoded by HMPREF1866_RS08345.
- (S)-dihydroorotate + Ubiquinone-8 => Orotate + Ubiquinol-8 in the cytoplasm. dihydoorotic acid dehydrogenase (quinone8) (EC 1.3.5.2), encoded by HMPREF1866_RS00750 and unknown gene.
- (S)-dihydroorotate + Menaquinone 8 => Menaquinol 8 + Orotate in the cytoplasm. dihydroorotic acid (menaquinone-8) (EC 1.3.5.2), encoded by HMPREF1866_RS00750 and unknown gene.
- proton + Orotidine 5-phosphate => Carbon dioxide + UMP in the cytoplasm. Orotidine-5-Phosphate Decarboxylase (EC 4.1.1.23), encoded by HMPREF1866_RS00755.
- GTP + Thymidine => dTMP + GDP + proton in the cytoplasm. thymidine kinase GTPThymidine (EC 2.7.1.21), no gene assigned.
- ATP + Uridine => ADP + proton + UMP in the cytoplasm. Uridine Kinase (ATP:Uridine) (EC 2.7.1.213, 2.7.1.48), encoded by HMPREF1866_RS06740.
- GTP + Uridine => GDP + proton + UMP in the cytoplasm. uridine kinase (GTP:Uridine) (EC 2.7.1.48), encoded by HMPREF1866_RS06740.
- ITP(3-) + Uridine => proton + IDP(3-) + UMP in the cytoplasm. uridine kinase (ITP:Uridine) (EC 2.7.1.48), encoded by HMPREF1866_RS06740.
- alpha-D-Ribose 5-phosphate + uracil <=> Water + Pseudouridine 5-phosphate in the cytoplasm. yUMP synthetase (EC 4.2.1.70), encoded by (HMPREF1866_RS06915 and HMPREF1866_RS02805) or (unknown gene and HMPREF1866_RS10120 and HMPREF1866_RS10140 and (HMPREF1866_RS10350 or HMPREF1866_RS12360) and unknown genes.